glucosinolate biosynthesis from homomethionine in an organism or community that the file does not name
Subsystem of Oscillatoria-nigro-viridis (paromita98/RECONSTRUCTION-OF-GENOME-SCALE-METABOLIC-MODEL), a genome-scale metabolic model of an organism or community that the file does not name. It holds 7 reactions and 2 genes.

1. L-Cysteine hydrogen-sulfide-lyase (deaminating; pyruvate-forming) (rxn00566_c0), EC 4.4.1.1, 4.4.1.28
   H2O + L-Cysteine => H+ + NH3 + Pyruvate + H2S  (cytosol)
   Genes: NC_019729_1_3553033_3553962 or NC_019729_1_5587316_5586384
   KEGG R00782; MetaNetX MNXR96994

2. L-Cystine L-Cysteine-lyase (deaminating) (rxn01735_c0), EC 4.4.1.13, 4.4.1.6, 4.4.1.8
   H2O + L-Cystine <=> NH3 + Pyruvate + Thiocysteine  (cytosol)
   KEGG R02408; MetaNetX MNXR96943

3. Cystathionine L-homocysteine-lyase (deaminating) (rxn00950_c0), EC 4.4.1.13, 4.4.1.6, 4.4.1.8
   H2O + Cystathionine => NH3 + Pyruvate + Homocysteine  (cytosol)

4. Selenocystathionine L-homocysteine-lyase (deaminating) (rxn03379_c0), EC 4.4.1.13, 4.4.1.6, 4.4.1.8
   H2O + Selenocystathionine => NH3 + Pyruvate + Selenohomocysteine  (cytosol)
   KEGG R04941; MetaNetX MNXR104316

5. S-Alkyl-L-cysteine alkylthiol-lyase (deaminating) (rxn06282_c0), EC 4.4.1.13, 4.4.1.6, 4.4.1.8
   H2O + H+ + S-Alkyl-L-cysteine => NH3 + Pyruvate + Alkyl thiol  (cytosol)
   KEGG R02953; MetaNetX MNXR107849

6. RS-CH2-CH(NH3+)COO- thiol-lyase (deaminating) (rxn06404_c0), EC 4.4.1.13, 4.4.1.6, 4.4.1.8
   H2O + H+ + S-Aryl-L-cysteine => NH3 + Pyruvate + RSH  (cytosol)
   KEGG R03528; MetaNetX MNXR108231

7. L-cystathionine L-homocysteine-lyase (deaminating; pyruvate-forming) (rxn15166_c0), EC 4.4.1.13, 4.4.1.6, 4.4.1.8
   H2O + (2R)-2-azaniumyl-4-{[(2R)-2-azaniumyl-2-carboxylatoethyl]sulfanyl}butanoate => NH3 + Pyruvate + Homocysteine  (cytosol)